# Streptomycin biosynthesis - Methanothermobacter sp. EMTCatA1
KEGG pathway mete00521
Organism: Methanothermobacter sp. EMTCatA1 (Prokaryotes > Archaea > Methanobacteriota > Methanothermobacter)
Projected from a reference pathway through KEGG orthologs, so not all of it need apply to this organism.
Class: Metabolism > Biosynthesis of other secondary metabolites

dTDP-L-Rha biosynthesis, Glc-1P => dTDP-L-Rha (module M00793, complete in this genome):
1. D-Glucose 1-phosphate => dTDP-glucose. dTTP + D-Glucose 1-phosphate <=> Diphosphate + dTDP-glucose (R02328, EC 2.7.7.24). Catalysed by glucose-1-phosphate thymidylyltransferase: rmlA (tca_01732); UDP-N-acetylglucosamine diphosphorylase / glucose-1-phosphate thymidylyltransferase / UDP-N-acetylgalactosamine diphosphorylase / glucosamine-1-phosphate N-acetyltransferase / galactosamine-1-phosphate N-acetyltransferase: glmU_3 (tca_01538).
2. dTDP-glucose => dTDP-4-oxo-6-deoxy-D-glucose. dTDP-glucose <=> dTDP-4-oxo-6-deoxy-D-glucose + H2O (R06513, EC 4.2.1.46). Catalysed by dTDP-glucose 4,6-dehydratase: rfbB (tca_00341), rffG (tca_01730).
3. dTDP-4-oxo-6-deoxy-D-glucose <=> dTDP-4-dehydro-beta-L-rhamnose (R06514, EC 5.1.3.13). Catalysed by dTDP-4-dehydrorhamnose 3,5-epimerase: tca_00541, rmlC (tca_01731).
4. dTDP-4-dehydro-beta-L-rhamnose => dTDP-L-rhamnose. dTDP-L-rhamnose + NADP+ <=> dTDP-4-dehydro-beta-L-rhamnose + NADPH + H+ (R02777, EC 1.1.1.133). Catalysed by dTDP-4-dehydrorhamnose reductase: strL (tca_01733).

Further reactions:
D-Glucose 1-phosphate <=> D-Glucose 6-phosphate (R08639, EC 5.4.2.2). Catalysed by phosphomannomutase / phosphoglucomutase: glmM_1 (tca_01533), glmM_3 (tca_01704).
D-Glucose 6-phosphate <=> 1D-myo-Inositol 3-phosphate (R07324, EC 5.5.1.4). Catalysed by myo-inositol-1-phosphate synthase: ino1 (tca_01061).
1D-myo-Inositol 3-phosphate => myo-Inositol. 1D-myo-Inositol 3-phosphate + H2O <=> myo-Inositol + Orthophosphate (R01187, EC 3.1.3.25). Catalysed by myo-inositol-1(or 4)-monophosphatase: suhB (tca_00836).

Modules complete in this genome:
dTDP-L-Rha biosynthesis, Glc-1P => dTDP-L-Rha (M00793)
